Pathway: Metabolic pathways - Cupriavidus sp. P-10 (part 3 of 5)
KEGG pathway cupp01100
Organism: Cupriavidus sp. P-10 (Prokaryotes > Bacteria > Betaproteobacteria > Cupriavidus)
The steps and any description are KEGG's general ones. This genome's genes are matched to them by orthology.
Only part of this genome's gene assignments is listed here.

## Catechol meta-cleavage, catechol => acetyl-CoA / 4-methylcatechol => propanoyl-CoA (module M00569, partly present)
6) 4-Hydroxy-2-oxopentanoate <=> Pyruvate + Acetaldehyde. Acetaldehyde + Pyruvate <=> 4-Hydroxy-2-oxopentanoate (R00750, EC 4.1.3.39). Catalysed by 4-hydroxy 2-oxovalerate aldolase: dmpG (CTP10_R37520), dmpG (CTP10_R38000), dmpG (CTP10_R70480); 4-hydroxy-2-oxovalerate/4-hydroxy-2-oxohexanoate aldolase: dmpG (CTP10_R38450).
7) Acetaldehyde <=> Acetyl-CoA. Acetaldehyde + CoA + NAD+ <=> Acetyl-CoA + NADH + H+ (R00228, EC 1.2.1.10). Catalysed by acetaldehyde dehydrogenase: CTP10_R37990; acetaldehyde/propanal dehydrogenase: CTP10_R38460.
8) New starting compound: 4-Methylcatechol <=> 2-Hydroxy-5-methyl-cis,cis-muconic semialdehyde. 4-Methylcatechol + Oxygen <=> 2-Hydroxy-5-methyl-cis,cis-muconic semialdehyde (R05295, EC 1.13.11.2). Catalysed by catechol 2,3-dioxygenase: CTP10_R37940.
9) 2-Hydroxy-5-methyl-cis,cis-muconic semialdehyde <=> 2-Hydroxy-5-methyl-cis,cis-muconate. Reaction R05353.
10) 2-Hydroxy-5-methyl-cis,cis-muconate <=> 2-Oxo-5-methyl-cis-muconate. Reaction R05389.
11) 2-Oxo-5-methyl-cis-muconate <=> 2-Hydroxy-cis-hex-2,4-dienoate. Reaction R05374.
12) 2-Hydroxy-cis-hex-2,4-dienoate <=> 4-Hydroxy-2-oxohexanoic acid. 2-Hydroxy-cis-hex-2,4-dienoate + H2O <=> 4-Hydroxy-2-oxohexanoic acid (R05864, EC 4.2.1.132). Catalysed by 2-oxopent-4-enoate/cis-2-oxohex-4-enoate hydratase: dmpE.
13) 4-Hydroxy-2-oxohexanoic acid <=> Pyruvate + Propanal. Propanal + Pyruvate <=> 4-Hydroxy-2-oxohexanoic acid (R05298, EC 4.1.3.43). Catalysed by 4-hydroxy-2-oxovalerate/4-hydroxy-2-oxohexanoate aldolase: dmpG.
14) Propanal <=> Propanoyl-CoA. Propanal + NAD+ + CoA <=> Propanoyl-CoA + NADH + H+ (R09097, EC 1.2.1.87). Catalysed by acetaldehyde/propanal dehydrogenase: CTP10_R38460.

## Ubiquinone biosynthesis, prokaryotes, chorismate (+ polyprenyl-PP) => ubiquinol (module M00117, partly present)
1) Chorismate <=> 4-Hydroxybenzoate. Reaction R01302.
2) 4-Hydroxybenzoate + all-trans-Polyprenyl diphosphate <=> 4-Hydroxy-3-polyprenylbenzoate. all-trans-Polyprenyl diphosphate + 4-Hydroxybenzoate <=> 4-Hydroxy-3-polyprenylbenzoate + Diphosphate (R05000, EC 2.5.1.39). Catalysed by 4-hydroxybenzoate polyprenyltransferase: ubiA (CTP10_R27670).
3) 4-Hydroxy-3-polyprenylbenzoate <=> 2-Polyprenylphenol. 2-Polyprenylphenol + CO2 <=> 4-Hydroxy-3-polyprenylbenzoate (R04985, EC 4.1.1.98). Catalysed by 4-hydroxy-3-polyprenylbenzoate decarboxylase: ubiD (CTP10_R25130).
4) 2-Polyprenylphenol <=> 2-Polyprenyl-6-hydroxyphenol. Reaction R08768.
5) 2-Polyprenyl-6-hydroxyphenol <=> 2-Polyprenyl-6-methoxyphenol. 2-Polyprenyl-6-hydroxyphenol + S-Adenosyl-L-methionine <=> 2-Polyprenyl-6-methoxyphenol + S-Adenosyl-L-homocysteine (R08769, EC 2.1.1.222). Catalysed by 2-polyprenyl-6-hydroxyphenyl methylase / 3-demethylubiquinone-9 3-methyltransferase: ubiG (CTP10_R07390).
6) 2-Polyprenyl-6-methoxyphenol <=> 2-Methoxy-6-all-trans-polyprenyl-1,4-benzoquinol. 2-Polyprenyl-6-methoxyphenol + Oxygen <=> 2-Methoxy-6-all-trans-polyprenyl-1,4-benzoquinol + H2O (R12658, EC 1.14.13.-). Catalysed by 2-octaprenyl-6-methoxyphenol hydroxylase: CTP10_R04540.
7) 2-Methoxy-6-all-trans-polyprenyl-1,4-benzoquinol <=> 5-Methoxy-2-methyl-3-(all-trans-polyprenyl)benzene-1,4-diol. S-Adenosyl-L-methionine + 2-Methoxy-6-all-trans-polyprenyl-1,4-benzoquinol <=> S-Adenosyl-L-homocysteine + 5-Methoxy-2-methyl-3-(all-trans-polyprenyl)benzene-1,4-diol (R09737, EC 2.1.1.201). Catalysed by demethylmenaquinone methyltransferase / 2-methoxy-6-polyprenyl-1,4-benzoquinol methylase: ubiE (CTP10_R03960).
8) 5-Methoxy-2-methyl-3-(all-trans-polyprenyl)benzene-1,4-diol <=> 3-Demethylubiquinol. Reaction R12067.
9) 3-Demethylubiquinol <=> Ubiquinol. S-Adenosyl-L-methionine + 3-Demethylubiquinol <=> S-Adenosyl-L-homocysteine + Ubiquinol (R12657, EC 2.1.1.64). Catalysed by 2-polyprenyl-6-hydroxyphenyl methylase / 3-demethylubiquinone-9 3-methyltransferase: ubiG.

## C5 isoprenoid biosynthesis, non-mevalonate pathway (module M00096, partly present)
1) D-Glyceraldehyde 3-phosphate + Pyruvate <=> 1-Deoxy-D-xylulose 5-phosphate. Pyruvate + D-Glyceraldehyde 3-phosphate <=> 1-Deoxy-D-xylulose 5-phosphate + CO2 (R05636, EC 2.2.1.7). Catalysed by 1-deoxy-D-xylulose-5-phosphate synthase: dxs (CTP10_R23980).
2) 1-Deoxy-D-xylulose 5-phosphate <=> 2-C-Methyl-D-erythritol 4-phosphate. Reaction R05688.
3) 2-C-Methyl-D-erythritol 4-phosphate <=> 4-(Cytidine 5'-diphospho)-2-C-methyl-D-erythritol. Reaction R05633.
4) 4-(Cytidine 5'-diphospho)-2-C-methyl-D-erythritol <=> 2-Phospho-4-(cytidine 5'-diphospho)-2-C-methyl-D-erythritol. 4-(Cytidine 5'-diphospho)-2-C-methyl-D-erythritol + ATP <=> 2-Phospho-4-(cytidine 5'-diphospho)-2-C-methyl-D-erythritol + ADP (R05634, EC 2.7.1.148). Catalysed by 4-diphosphocytidyl-2-C-methyl-D-erythritol kinase: ispE (CTP10_R03180).
5) 2-Phospho-4-(cytidine 5'-diphospho)-2-C-methyl-D-erythritol <=> 2-C-Methyl-D-erythritol 2,4-cyclodiphosphate. Reaction R05637.
6) 2-C-Methyl-D-erythritol 2,4-cyclodiphosphate <=> 1-Hydroxy-2-methyl-2-butenyl 4-diphosphate. 2-C-Methyl-D-erythritol 2,4-cyclodiphosphate + 2 Reduced ferredoxin <=> 1-Hydroxy-2-methyl-2-butenyl 4-diphosphate + H2O + 2 Oxidized ferredoxin (R08689, EC 1.17.7.1). Catalysed by (E)-4-hydroxy-3-methylbut-2-enyl-diphosphate synthase: ispG (CTP10_R20630). Alternatively: 1-Hydroxy-2-methyl-2-butenyl 4-diphosphate + H2O + Oxidized flavodoxin <=> 2-C-Methyl-D-erythritol 2,4-cyclodiphosphate + Reduced flavodoxin (R10859, EC 1.17.7.3). Catalysed by (E)-4-hydroxy-3-methylbut-2-enyl-diphosphate synthase: ispG.
7) 1-Hydroxy-2-methyl-2-butenyl 4-diphosphate <=> Isopentenyl diphosphate. 1-Hydroxy-2-methyl-2-butenyl 4-diphosphate + 2 Reduced ferredoxin + 2 H+ <=> Isopentenyl diphosphate + 2 Oxidized ferredoxin + H2O (R05884, EC 1.17.7.4). Catalysed by 4-hydroxy-3-methylbut-2-en-1-yl diphosphate reductase: ispH (CTP10_R26890), ispH (CTP10_R55830).
8) Isopentenyl diphosphate <=> Dimethylallyl diphosphate. Reaction R01123.

## Pyrimidine degradation, uracil => beta-alanine, thymine => 3-aminoisobutanoate (module M00046, partly present)
1) Uracil <=> 5,6-Dihydrouracil. Reaction R00978 or R00977.
2) 5,6-Dihydrouracil <=> 3-Ureidopropionate. 5,6-Dihydrouracil + H2O <=> 3-Ureidopropionate (R02269, EC 3.5.2.2). Catalysed by dihydropyrimidinase: hydA (CTP10_R27350).
3) 3-Ureidopropionate <=> beta-Alanine. 3-Ureidopropionate + H2O <=> beta-Alanine + CO2 + Ammonia (R00905, EC 3.5.1.6). Catalysed by beta-ureidopropionase / N-carbamoyl-L-amino-acid hydrolase: CTP10_R44200.
4) New starting compound: Thymine <=> (R)-5,6-Dihydrothymine. Reaction R01415 or R11026.
5) (R)-5,6-Dihydrothymine <=> (R)-3-Ureidoisobutyrate. (R)-5,6-Dihydrothymine + H2O <=> (R)-3-Ureidoisobutyrate (R03055, EC 3.5.2.2). Catalysed by dihydropyrimidinase: hydA.
6) (R)-3-Ureidoisobutyrate <=> (R)-3-Amino-2-methylpropanoate. (R)-3-Ureidoisobutyrate + H2O <=> (R)-3-Amino-2-methylpropanoate + CO2 + Ammonia (R04666, EC 3.5.1.6). Catalysed by beta-ureidopropionase / N-carbamoyl-L-amino-acid hydrolase: CTP10_R44200.

## Deoxyribonucleotide biosynthesis, ADP/GDP/CDP/UDP => dATP/dGTP/dCTP/dUTP (module M00053, partly present)
1) ADP <=> dADP. Reaction R02017.
2) dADP <=> dATP. ATP + dADP <=> ADP + dATP (R01137, EC 2.7.4.6). Catalysed by nucleoside-diphosphate kinase: ndk.
3) New starting compound: GDP <=> dGDP. Reaction R02019.
4) dGDP <=> dGTP. ATP + dGDP <=> ADP + dGTP (R01857, EC 2.7.4.6). Catalysed by nucleoside-diphosphate kinase: ndk.
5) New starting compound: CDP <=> dCDP. Reaction R02024.
6) dCDP <=> dCTP. ATP + dCDP <=> ADP + dCTP (R02326, EC 2.7.4.6). Catalysed by nucleoside-diphosphate kinase: ndk.
7) New starting compound: UDP <=> dUDP. Reaction R02018.
8) dUDP <=> dUTP. Reaction R02331 (ndk), as in step 2 of module M00938.

## Benzoate degradation, cyclohexanecarboxylic acid =>pimeloyl-CoA (module M00540, partly present)
1) Cyclohexane-1-carboxylate <=> Cyclohexane-1-carbonyl-CoA. Cyclohexane-1-carboxylate + CoA + ATP <=> Cyclohexane-1-carbonyl-CoA + AMP + Diphosphate (R05620, EC 6.2.1.-). Catalysed by cyclohexanecarboxylate-CoA ligase: aliA (CTP10_R51690).
2) Cyclohexane-1-carbonyl-CoA <=> Cyclohex-1-ene-1-carbonyl-CoA. Cyclohexane-1-carbonyl-CoA + Acceptor <=> Cyclohex-1-ene-1-carbonyl-CoA + Reduced acceptor (R05619, EC 1.3.-.-). Catalysed by cyclohexanecarboxyl-CoA dehydrogenase: aliB (CTP10_R51700).
3) Cyclohex-1-ene-1-carbonyl-CoA <=> 2-Hydroxycyclohexane-1-carbonyl-CoA. Reaction R05600.
4) 2-Hydroxycyclohexane-1-carbonyl-CoA <=> 2-Oxocyclohexane-1-carbonyl-CoA. 2-Hydroxycyclohexane-1-carbonyl-CoA + NAD+ <=> 2-Oxocyclohexane-1-carbonyl-CoA + NADH + H+ (R05582, EC 1.1.1.-). Catalysed by 2-hydroxycyclohexanecarboxyl-CoA dehydrogenase: CTP10_R73690.
5) 2-Oxocyclohexane-1-carbonyl-CoA <=> Pimeloyl-CoA. 2-Oxocyclohexane-1-carbonyl-CoA + H2O <=> Pimeloyl-CoA (R05592, EC 3.1.2.-). Catalysed by 2-ketocyclohexanecarboxyl-CoA hydrolase: badI (CTP10_R51710), badI (CTP10_R52940), badI (CTP10_R77750).

## Trehalose biosynthesis, D-glucose-1P => trehalose (module M00565, partly present)
1) D-Glucose 1-phosphate <=> ADP-glucose. Reaction R00948.
2) ADP-glucose <=> Amylose. Reaction R02421.
3) Amylose <=> Starch (R02110, EC 2.4.1.18). Catalysed by 1,4-alpha-glucan branching enzyme: glgB (CTP10_R50700).
4) Starch <=> Maltodextrin. Starch + n H2O <=> (n+1) Maltodextrin (R11261, EC 3.2.1.68). Catalysed by isoamylase: glgX (CTP10_R50710).
5) Maltodextrin <=> 1-alpha-D-[(1->4)-alpha-D-Glucosyl](n-1)-alpha-D-glucopyranoside (R01824, EC 5.4.99.15). Catalysed by (1->4)-alpha-D-glucan 1-alpha-D-glucosylmutase: treY (CTP10_R50750).
6) 1-alpha-D-[(1->4)-alpha-D-Glucosyl](n-1)-alpha-D-glucopyranoside <=> alpha,alpha-Trehalose. 1-alpha-D-[(1->4)-alpha-D-Glucosyl](n-1)-alpha-D-glucopyranoside + H2O <=> alpha,alpha-Trehalose + Maltodextrin (R11256, EC 3.2.1.141). Catalysed by maltooligosyltrehalose trehalohydrolase: treZ (CTP10_R50740).

## Molybdenum cofactor biosynthesis, GTP => molybdenum cofactor (module M00880, partly present)
1) GTP <=> (8S)-3',8-Cyclo-7,8-dihydroguanosine 5'-triphosphate. GTP + S-Adenosyl-L-methionine + Reduced acceptor <=> (8S)-3',8-Cyclo-7,8-dihydroguanosine 5'-triphosphate + 5'-Deoxyadenosine + L-Methionine + Acceptor (R09394, EC 4.1.99.22). Catalysed by GTP 3',8-cyclase: moaA (CTP10_R22580), moaA (CTP10_R49740).
2) (8S)-3',8-Cyclo-7,8-dihydroguanosine 5'-triphosphate <=> Precursor Z. (8S)-3',8-Cyclo-7,8-dihydroguanosine 5'-triphosphate + H2O <=> Precursor Z + Diphosphate (R11372, EC 4.6.1.17). Catalysed by cyclic pyranopterin monophosphate synthase: moaC (CTP10_R05150).
3) Precursor Z <=> Molybdopterin. Precursor Z + 2 Thiocarboxy-[sulfur-carrier protein] <=> Molybdopterin + 2 Sulfur-carrier protein (R09395, EC 2.8.1.12). Catalysed by molybdopterin synthase catalytic subunit: moaE (CTP10_R19630).
4) Molybdopterin <=> Adenylated molybdopterin. ATP + Molybdopterin <=> Diphosphate + Adenylated molybdopterin (R09726, EC 2.7.7.75). Catalysed by molybdopterin adenylyltransferase: mog (CTP10_R23750).
5) Adenylated molybdopterin <=> Molybdoenzyme molybdenum cofactor. Reaction R09735.

## Tyrosine degradation, tyrosine => homogentisate (module M00044, partly present)
1) L-Tyrosine <=> 3-(4-Hydroxyphenyl)pyruvate. Reaction R00734 or R00729.
2) 3-(4-Hydroxyphenyl)pyruvate <=> Homogentisate. Reaction R02521.
3) Homogentisate <=> 4-Maleylacetoacetate. Homogentisate + Oxygen <=> 4-Maleylacetoacetate (R02519, EC 1.13.11.5). Catalysed by homogentisate 1,2-dioxygenase: CTP10_R51450.
4) 4-Maleylacetoacetate <=> 4-Fumarylacetoacetate (R03181, EC 5.2.1.2). Catalysed by maleylacetoacetate isomerase: maiA (CTP10_R03060), maiA (CTP10_R42300), maiA (CTP10_R49360).
5) 4-Fumarylacetoacetate <=> Acetoacetate + Fumarate. Acetoacetate + Fumarate <=> 4-Fumarylacetoacetate + H2O (R01364, EC 3.7.1.2). Catalysed by fumarylacetoacetase: fahA (CTP10_R51440).

## Pantothenate biosynthesis, 2-oxoisovalerate/spermine => pantothenate (module M00913, partly present)
1) 3-Methyl-2-oxobutanoic acid <=> 2-Dehydropantoate. 5,10-Methylenetetrahydrofolate + 3-Methyl-2-oxobutanoic acid + H2O <=> Tetrahydrofolate + 2-Dehydropantoate (R01226, EC 2.1.2.11). Catalysed by 3-methyl-2-oxobutanoate hydroxymethyltransferase: panB (CTP10_R27440).
2) 2-Dehydropantoate <=> (R)-Pantoate. Reaction R02472.
3) New starting compound: Spermine <=> 3-Aminopropanal. Reaction R09076.
4) 3-Aminopropanal <=> beta-Alanine. 3-Aminopropanal + NAD+ + H2O <=> beta-Alanine + NADH + H+ (R00904, EC 1.2.1.3). Catalysed by aldehyde dehydrogenase (NAD+): CTP10_R17300.
5) (R)-Pantoate + beta-Alanine <=> Pantothenate. ATP + (R)-Pantoate + beta-Alanine <=> AMP + Diphosphate + Pantothenate (R02473, EC 6.3.2.1). Catalysed by pantoate--beta-alanine ligase: CTP10_R26160.

## Thiamine biosynthesis, archaea, AIR (+ NAD+) => TMP/TPP (module M00896, partly present)
1) Glycine + NAD+ <=> ADP-5-ethyl-4-methylthiazole-2-carboxylate. Reaction R12026.
2) ADP-5-ethyl-4-methylthiazole-2-carboxylate <=> 2-(2-Carboxy-4-methylthiazol-5-yl)ethyl phosphate. Reaction R10711.
3) New starting compound: Aminoimidazole ribotide <=> 4-Amino-2-methyl-5-(phosphooxymethyl)pyrimidine. Aminoimidazole ribotide + S-Adenosyl-L-methionine <=> 4-Amino-2-methyl-5-(phosphooxymethyl)pyrimidine + 5'-Deoxyadenosine + L-Methionine + Formate + CO (R03472, EC 4.1.99.17). Catalysed by phosphomethylpyrimidine synthase: thiC (CTP10_R01780).
4) 4-Amino-2-methyl-5-(phosphooxymethyl)pyrimidine <=> 4-Amino-5-hydroxymethyl-2-methylpyrimidine diphosphate. ATP + 4-Amino-2-methyl-5-(phosphooxymethyl)pyrimidine <=> ADP + 4-Amino-5-hydroxymethyl-2-methylpyrimidine diphosphate (R04509, EC 2.7.4.7). Catalysed by hydroxymethylpyrimidine/phosphomethylpyrimidine kinase: thiD (CTP10_R01860).
5) 4-Amino-5-hydroxymethyl-2-methylpyrimidine diphosphate + 2-(2-Carboxy-4-methylthiazol-5-yl)ethyl phosphate <=> Thiamin monophosphate. Reaction R10712.
6) Thiamin monophosphate <=> Thiamin diphosphate. ATP + Thiamin monophosphate <=> ADP + Thiamin diphosphate (R00617, EC 2.7.4.16). Catalysed by thiamine-monophosphate kinase: thiL (CTP10_R28140).

## GABA (gamma-Aminobutyrate) shunt (module M00027, partly present)
1) L-Glutamate <=> 4-Aminobutanoate. L-Glutamate <=> 4-Aminobutanoate + CO2 (R00261, EC 4.1.1.15). Catalysed by glutamate decarboxylase: panP (CTP10_R74200), panP (CTP10_R75980).
2) 4-Aminobutanoate <=> Succinate semialdehyde. 4-Aminobutanoate + 2-Oxoglutarate <=> Succinate semialdehyde + L-Glutamate (R01648, EC 2.6.1.19). Catalysed by 4-aminobutyrate aminotransferase: gabT (CTP10_R42480); 4-aminobutyrate aminotransferase / (S)-3-amino-2-methylpropionate transaminase / 5-aminovalerate transaminase: gabT (CTP10_R72180).
3) Succinate semialdehyde <=> Succinate. Reaction R00713 or R00714.

## UDP-GalNAcA biosynthesis, UDP-GlcNAc => UDP-GalNAcA (module M01036, partly present)
1) UDP-N-acetyl-alpha-D-glucosamine <=> UDP-N-acetyl-2-amino-2-deoxy-D-glucuronate. UDP-N-acetyl-alpha-D-glucosamine + 2 NAD+ + H2O <=> UDP-N-acetyl-2-amino-2-deoxy-D-glucuronate + 2 NADH + 2 H+ (R00421, EC 1.1.1.136). Catalysed by UDP-N-acetyl-D-glucosamine/UDP-N-acetyl-D-galactosamine dehydrogenase: tviB (CTP10_R34640).
2) UDP-N-acetyl-2-amino-2-deoxy-D-glucuronate <=> UDP-N-acetyl-D-galactosaminuronic acid. Reaction R08706.
3) From the substrate of step 1: UDP-N-acetyl-alpha-D-glucosamine <=> UDP-N-acetyl-D-galactosamine. Reaction R00418.
4) UDP-N-acetyl-D-galactosamine <=> UDP-N-acetyl-D-galactosaminuronic acid. UDP-N-acetyl-D-galactosamine + 2 NAD+ + H2O <=> UDP-N-acetyl-D-galactosaminuronic acid + 2 NADH + 2 H+ (R06894, EC 1.1.1.-). Catalysed by UDP-N-acetyl-D-glucosamine/UDP-N-acetyl-D-galactosamine dehydrogenase: tviB.

## Further reactions
* Palmitoyl-CoA <=> trans-Hexadec-2-enoyl-CoA. Palmitoyl-CoA + FAD <=> trans-Hexadec-2-enoyl-CoA + FADH2 (R01279, EC 1.3.8.7). Catalysed by acyl-CoA dehydrogenase: CTP10_R14190, CTP10_R39180.
* Tetradecanoyl-CoA <=> trans-Tetradec-2-enoyl-CoA. Tetradecanoyl-CoA + FAD <=> trans-Tetradec-2-enoyl-CoA + FADH2 (R03990, EC 1.3.8.7). Catalysed by acyl-CoA dehydrogenase: CTP10_R14190, CTP10_R39180.
* Lauroyl-CoA <=> 2-trans-Dodecenoyl-CoA. Lauroyl-CoA + FAD <=> 2-trans-Dodecenoyl-CoA + FADH2 (R03857, EC 1.3.8.7). Catalysed by acyl-CoA dehydrogenase: CTP10_R14190, CTP10_R39180.
* Decanoyl-CoA <=> trans-Dec-2-enoyl-CoA. Decanoyl-CoA + FAD <=> trans-Dec-2-enoyl-CoA + FADH2 (R04754, EC 1.3.8.7). Catalysed by acyl-CoA dehydrogenase: CTP10_R14190, CTP10_R39180.
* Octanoyl-CoA <=> trans-Oct-2-enoyl-CoA. Octanoyl-CoA + FAD <=> trans-Oct-2-enoyl-CoA + FADH2 (R03777, EC 1.3.8.7). Catalysed by acyl-CoA dehydrogenase: CTP10_R14190, CTP10_R39180.
* Hexanoyl-CoA <=> trans-Hex-2-enoyl-CoA. Hexanoyl-CoA + FAD <=> trans-Hex-2-enoyl-CoA + FADH2 (R04751, EC 1.3.8.1, 1.3.8.7). Catalysed by butyryl-CoA dehydrogenase: CTP10_R01180; acyl-CoA dehydrogenase: CTP10_R14190, CTP10_R39180.
* 3-Oxohexanoyl-CoA <=> Butanoyl-CoA + Acetyl-CoA. Acetyl-CoA + Butanoyl-CoA <=> CoA + 3-Oxohexanoyl-CoA (R01177, EC 2.3.1.9). Catalysed by acetyl-CoA C-acetyltransferase: CTP10_R01160, CTP10_R12530, CTP10_R12580, CTP10_R15110, CTP10_R15580, CTP10_R37230, CTP10_R48210, CTP10_R49080, CTP10_R49090, CTP10_R49270, CTP10_R63110, bktB (CTP10_R80510).
* Butanoyl-CoA <=> Crotonoyl-CoA. Butanoyl-CoA + FAD <=> FADH2 + Crotonoyl-CoA (R01175, EC 1.3.8.1, 1.3.8.7). Catalysed by butyryl-CoA dehydrogenase: CTP10_R01180; acyl-CoA dehydrogenase: CTP10_R14190, CTP10_R39180.
* Crotonoyl-CoA <=> (S)-3-Hydroxybutanoyl-CoA. (S)-3-Hydroxybutanoyl-CoA <=> Crotonoyl-CoA + H2O (R03026, EC 4.2.1.150). Catalysed by short-chain-enoyl-CoA hydratase: CTP10_R77500.
* Acetoacetyl-CoA <=> Acetyl-CoA. 2 Acetyl-CoA <=> CoA + Acetoacetyl-CoA (R00238, EC 2.3.1.9). Catalysed by acetyl-CoA C-acetyltransferase: CTP10_R01160, CTP10_R12530, CTP10_R12580, CTP10_R15110, CTP10_R15580, CTP10_R37230, CTP10_R48210, CTP10_R49080, CTP10_R49090, CTP10_R49270, CTP10_R63110, bktB.
* Acetyl-CoA <=> Malonyl-CoA. ATP + Acetyl-CoA + HCO3- <=> ADP + Orthophosphate + Malonyl-CoA (R00742, EC 6.4.1.2). Catalysed by acetyl-CoA carboxylase, biotin carboxylase subunit: accC (CTP10_R28320); acetyl-CoA carboxylase carboxyl transferase subunit beta: CTP10_R22860.
* Propenoyl-CoA <=> Propanoyl-CoA. Propanoyl-CoA + NADP+ <=> Propenoyl-CoA + NADPH + H+ (R00919, EC 1.3.1.-). Catalysed by acrylyl-CoA reductase (NADPH): CTP10_R29850.
* L-erythro-3-Methylmalyl-CoA <=> 2-Methylfumaryl-CoA. L-erythro-3-Methylmalyl-CoA <=> 2-Methylfumaryl-CoA + H2O (R05076, EC 4.2.1.148). Catalysed by 2-methylfumaryl-CoA hydratase: CTP10_R41880.
* Phosphoenolpyruvate <=> Oxaloacetate. Orthophosphate + Oxaloacetate <=> H2O + Phosphoenolpyruvate + CO2 (R00345, EC 4.1.1.31). Catalysed by phosphoenolpyruvate carboxylase: ppc (CTP10_R70140).
* Succinate <=> Succinyl-CoA. ATP + Succinate + CoA <=> ADP + Orthophosphate + Succinyl-CoA (R00405, EC 6.2.1.5). Catalysed by succinyl-CoA synthetase alpha subunit: sucD (CTP10_R05080); succinyl-CoA synthetase beta subunit: sucC (CTP10_R05070).
* 2-Oxoglutarate <=> L-Glutamate. L-Glutamate + NADP+ + H2O <=> 2-Oxoglutarate + Ammonia + NADPH + H+ (R00248, EC 1.4.1.4). Catalysed by glutamate dehydrogenase (NADP+): gdhA (CTP10_R54650).
* D-Erythrose 4-phosphate + Glycerone phosphate <=> Sedoheptulose 1,7-bisphosphate. Sedoheptulose 1,7-bisphosphate <=> Glycerone phosphate + D-Erythrose 4-phosphate (R01829, EC 4.1.2.13). Catalysed by fructose-bisphosphate aldolase, class II: CTP10_R05290.
* 5'-Methylthioadenosine <=> S-Methyl-5-thio-D-ribose 1-phosphate. 5'-Methylthioadenosine + Orthophosphate <=> Adenine + S-Methyl-5-thio-D-ribose 1-phosphate (R01402, EC 2.4.2.28). Catalysed by purine-nucleoside/S-methyl-5'-thioadenosine phosphorylase / adenosine deaminase: pgeF (CTP10_R12500).
* Uroporphyrinogen III <=> Precorrin 2. 2 S-Adenosyl-L-methionine + Uroporphyrinogen III <=> 2 S-Adenosyl-L-homocysteine + Precorrin 2 (R03194, EC 2.1.1.107). Catalysed by uroporphyrin-III C-methyltransferase: cobA (CTP10_R26520), cobA (CTP10_R56850).
* Geranylgeranyl diphosphate <=> Prephytoene diphosphate. 2 Geranylgeranyl diphosphate <=> Diphosphate + Prephytoene diphosphate (R02065, EC 2.5.1.32). Catalysed by 15-cis-phytoene synthase: hpnD (CTP10_R12780).
* Prephytoene diphosphate <=> 15-cis-Phytoene. Prephytoene diphosphate <=> Diphosphate + 15-cis-Phytoene (R04218, EC 2.5.1.32). Catalysed by 15-cis-phytoene synthase: hpnD.
* (R)-5-Phosphomevalonate <=> trans-Anhydromevalonate 5-phosphate. (R)-5-Phosphomevalonate <=> trans-Anhydromevalonate 5-phosphate + H2O (R12894, EC 4.2.1.182). Catalysed by phosphomecalonate degydratase large subunit: CTP10_R43110.
* 5-Aminopentanoate <=> 5-Oxopentanoate. 5-Aminopentanoate + 2-Oxoglutarate <=> 5-Oxopentanoate + L-Glutamate (R02274, EC 2.6.1.48). Catalysed by 4-aminobutyrate aminotransferase / (S)-3-amino-2-methylpropionate transaminase / 5-aminovalerate transaminase: gabT.
* Glutarate + 2-Oxoglutarate <=> (S)-2-Hydroxyglutarate + Succinate. Glutarate + 2-Oxoglutarate + Oxygen <=> (S)-2-Hydroxyglutarate + Succinate + CO2 (R12216, EC 1.14.11.64). Catalysed by glutarate dioxygenase: csiD (CTP10_R65320), csiD (CTP10_R77000).
* Glutarate <=> Glutaryl-CoA. Glutarate + Succinyl-CoA <=> Glutaryl-CoA + Succinate (R13035, EC 2.8.3.-). Catalysed by glutaryl-CoA transferase: CTP10_R48240.
* 2-Succinylbenzoyl-CoA <=> 1,4-Dihydroxy-2-naphthoyl-CoA. 2-Succinylbenzoyl-CoA <=> 1,4-Dihydroxy-2-naphthoyl-CoA + H2O (R07263, EC 4.1.3.36). Catalysed by naphthoate synthase: CTP10_R77480.
* Hydrogenobyrinate a,c diamide <=> Cob(II)yrinate a,c diamide. Hydrogenobyrinate a,c diamide + Cobalt ion + ATP + H2O <=> Cob(II)yrinate a,c diamide + Orthophosphate + ADP + H+ (R05227, EC 6.6.1.2). Catalysed by cobaltochelatase CobN: cobN (CTP10_R34030).
* D-Glycerate <=> 2-Phospho-D-glycerate. D-Glycerate + ATP <=> 2-Phospho-D-glycerate + ADP (R08572, EC 2.7.1.165). Catalysed by glycerate 2-kinase: CTP10_R04270, CTP10_R32800.
* UDP-N-acetyl-alpha-D-glucosamine <=> UDP-3-O-(3-hydroxytetradecanoyl)-N-acetylglucosamine. (3R)-3-Hydroxytetradecanoyl-[acyl-carrier protein] + UDP-N-acetyl-alpha-D-glucosamine <=> Acyl-carrier protein + UDP-3-O-(3-hydroxytetradecanoyl)-N-acetylglucosamine (R04567, EC 2.3.1.129). Catalysed by UDP-N-acetylglucosamine acyltransferase: lpxA (CTP10_R17640).
* UDP-3-O-(3-hydroxytetradecanoyl)-D-glucosamine <=> UDP-2,3-bis(3-hydroxytetradecanoyl)glucosamine. UDP-3-O-(3-hydroxytetradecanoyl)-D-glucosamine + (3R)-3-Hydroxytetradecanoyl-[acyl-carrier protein] <=> UDP-2,3-bis(3-hydroxytetradecanoyl)glucosamine + Acyl-carrier protein (R04550, EC 2.3.1.191). Catalysed by UDP-3-O-[3-hydroxymyristoyl] glucosamine N-acyltransferase: lpxD (CTP10_R17660).
* UDP-2,3-bis(3-hydroxytetradecanoyl)glucosamine + Lipid X <=> Lipid A disaccharide. UDP-2,3-bis(3-hydroxytetradecanoyl)glucosamine + Lipid X <=> UDP + Lipid A disaccharide (R04606, EC 2.4.1.182). Catalysed by lipid-A-disaccharide synthase: lpxB (CTP10_R17630).
* 2,3,2'3'-Tetrakis(3-hydroxytetradecanoyl)-D-glucosaminyl-1,6-beta-D-glucosamine 1,4'-bisphosphate <=> 3-Deoxy-D-manno-octulosonyl-lipid IV(A). 2,3,2'3'-Tetrakis(3-hydroxytetradecanoyl)-D-glucosaminyl-1,6-beta-D-glucosamine 1,4'-bisphosphate + CMP-3-deoxy-D-manno-octulosonate <=> 3-Deoxy-D-manno-octulosonyl-lipid IV(A) + CMP (R04658, EC 2.4.99.12). Catalysed by 3-deoxy-D-manno-octulosonic-acid transferase: waaA (CTP10_R25440).
* 3-Deoxy-D-manno-octulosonyl-lipid IV(A) <=> KDO2-lipid IVA. 3-Deoxy-D-manno-octulosonyl-lipid IV(A) + CMP-3-deoxy-D-manno-octulosonate <=> KDO2-lipid IVA + CMP (R05074, EC 2.4.99.13). Catalysed by 3-deoxy-D-manno-octulosonic-acid transferase: waaA.
* Glycolate + Oxygen <=> Glyoxylate + Hydrogen peroxide (R00475, EC 1.1.3.15). Catalysed by glycolate dehydrogenase FAD-linked subunit: CTP10_R27540; glycolate dehydrogenase FAD-binding subunit: glcE (CTP10_R27560), glcE (CTP10_R78280); glycolate dehydrogenase iron-sulfur subunit: glcF (CTP10_R27570).
* Guanosine <=> alpha-D-Ribose 1-phosphate. Guanosine + Orthophosphate <=> Guanine + alpha-D-Ribose 1-phosphate (R02147, EC 2.4.2.1). Catalysed by purine-nucleoside/S-methyl-5'-thioadenosine phosphorylase / adenosine deaminase: pgeF.
* GTP <=> 2,5-Diamino-6-(5-phospho-D-ribosylamino)pyrimidin-4(3H)-one. GTP + 4 H2O <=> Formate + 2,5-Diamino-6-(5-phospho-D-ribosylamino)pyrimidin-4(3H)-one + 2 Orthophosphate (R00425, EC 3.5.4.25). Catalysed by GTP cyclohydrolase II: ribA (CTP10_R50850); 3,4-dihydroxy 2-butanone 4-phosphate synthase / GTP cyclohydrolase II: ribB (CTP10_R69810).
* 2,5-Diamino-6-(5-phospho-D-ribosylamino)pyrimidin-4(3H)-one <=> 5-Amino-6-(5'-phosphoribosylamino)uracil. 2,5-Diamino-6-(5-phospho-D-ribosylamino)pyrimidin-4(3H)-one + H2O <=> 5-Amino-6-(5'-phosphoribosylamino)uracil + Ammonia (R03459, EC 3.5.4.26). Catalysed by diaminohydroxyphosphoribosylaminopyrimidine deaminase / 5-amino-6-(5-phosphoribosylamino)uracil reductase: ribD (CTP10_R25060).
* 5-Amino-6-(5'-phosphoribosylamino)uracil <=> 5-Amino-6-(5'-phospho-D-ribitylamino)uracil. 5-Amino-6-(5'-phospho-D-ribitylamino)uracil + NADP+ <=> 5-Amino-6-(5'-phosphoribosylamino)uracil + NADPH + H+ (R03458, EC 1.1.1.193). Catalysed by diaminohydroxyphosphoribosylaminopyrimidine deaminase / 5-amino-6-(5-phosphoribosylamino)uracil reductase: ribD.
* D-Ribulose 5-phosphate <=> L-3,4-Dihydroxybutan-2-one 4-phosphate. D-Ribulose 5-phosphate <=> L-3,4-Dihydroxybutan-2-one 4-phosphate + Formate (R07281, EC 4.1.99.12). Catalysed by 3,4-dihydroxy 2-butanone 4-phosphate synthase / GTP cyclohydrolase II: ribB.
* Demethylmenaquinol <=> Menaquinol. Demethylmenaquinol + S-Adenosyl-L-methionine <=> Menaquinol + S-Adenosyl-L-homocysteine (R09736, EC 2.1.1.163). Catalysed by demethylmenaquinone methyltransferase / 2-methoxy-6-polyprenyl-1,4-benzoquinol methylase: ubiE.
* L-Homoserine <=> O-Succinyl-L-homoserine. Succinyl-CoA + L-Homoserine <=> CoA + O-Succinyl-L-homoserine (R01777, EC 2.3.1.46). Catalysed by homoserine O-acetyltransferase/O-succinyltransferase: CTP10_R01560.
* L-Cystathionine <=> L-Homocysteine. L-Cystathionine + H2O <=> L-Homocysteine + Ammonia + Pyruvate (R01286, EC 4.4.1.13). Catalysed by cysteine-S-conjugate beta-lyase: metC (CTP10_R53040), metC (CTP10_R63370).
* trans-Cinnamate <=> cis-3-(3-Carboxyethenyl)-3,5-cyclohexadiene-1,2-diol. trans-Cinnamate + Oxygen + NADH + H+ <=> cis-3-(3-Carboxyethenyl)-3,5-cyclohexadiene-1,2-diol + NAD+ (R06783, EC 1.14.12.19). Catalysed by 3-phenylpropionate/trans-cinnamate dioxygenase ferredoxin reductase component: CTP10_R58150.
* Phenylacetic acid <=> Phenylacetyl-CoA. ATP + Phenylacetic acid + CoA <=> AMP + Diphosphate + Phenylacetyl-CoA (R02539, EC 6.2.1.30). Catalysed by phenylacetate-CoA ligase: paaF (CTP10_R29680), paaF (CTP10_R54310).
* Phenylacetyl-CoA <=> 2-(1,2-Epoxy-1,2-dihydrophenyl)acetyl-CoA. Phenylacetyl-CoA + Oxygen + NADPH + H+ <=> 2-(1,2-Epoxy-1,2-dihydrophenyl)acetyl-CoA + H2O + NADP+ (R09838, EC 1.14.13.149). Catalysed by ring-1,2-phenylacetyl-CoA epoxidase subunit PaaA: paaA (CTP10_R31960), paaA (CTP10_R54370); ring-1,2-phenylacetyl-CoA epoxidase subunit PaaB: paaB (CTP10_R31970), paaB (CTP10_R54360); ring-1,2-phenylacetyl-CoA epoxidase subunit PaaC: paaC (CTP10_R31980), paaC (CTP10_R54350); ring-1,2-phenylacetyl-CoA epoxidase subunit PaaD: paaJ (CTP10_R31990), paaJ (CTP10_R54340); ring-1,2-phenylacetyl-CoA epoxidase subunit PaaE: paaK (CTP10_R32000), paaK (CTP10_R54330).
* L-Formylkynurenine <=> L-Kynurenine. L-Formylkynurenine + H2O <=> Formate + L-Kynurenine (R01959, EC 3.5.1.9). Catalysed by arylformamidase: kynB (CTP10_R24720).
* 3-Hydroxy-L-kynurenine <=> 3-Hydroxyanthranilate. 3-Hydroxy-L-kynurenine + H2O <=> 3-Hydroxyanthranilate + L-Alanine (R02668, EC 3.7.1.3). Catalysed by kynureninase: kynU (CTP10_R24730).
* Indoleglycerol phosphate <=> Indole. Indoleglycerol phosphate <=> Indole + D-Glyceraldehyde 3-phosphate (R02340, EC 4.2.1.20). Catalysed by tryptophan synthase beta chain: trpB.
* Pantetheine 4'-phosphate <=> Dephospho-CoA. ATP + Pantetheine 4'-phosphate <=> Diphosphate + Dephospho-CoA (R03035, EC 2.7.7.3). Catalysed by pantetheine-phosphate adenylyltransferase: coaD (CTP10_R03110).
* Acetate <=> Acetyl-CoA. ATP + Acetate + CoA <=> AMP + Diphosphate + Acetyl-CoA (R00235, EC 6.2.1.1). Catalysed by acetyl-CoA synthetase: acs (CTP10_R14960), CTP10_R43860.
* L-Gulonate <=> L-Gulono-1,4-lactone. L-Gulono-1,4-lactone + H2O <=> L-Gulonate (R02933, EC 3.1.1.17). Catalysed by gluconolactonase: CTP10_R60710, CTP10_R70650.
* 10-Formyltetrahydrofolate <=> 5,10-Methenyltetrahydrofolate. 5,10-Methenyltetrahydrofolate + H2O <=> 10-Formyltetrahydrofolate + H+ (R01655, EC 3.5.4.9). Catalysed by methylenetetrahydrofolate dehydrogenase (NADP+) / methenyltetrahydrofolate cyclohydrolase: folD (CTP10_R11880).
* 5,10-Methenyltetrahydrofolate <=> 5,10-Methylenetetrahydrofolate. 5,10-Methylenetetrahydrofolate + NADP+ <=> 5,10-Methenyltetrahydrofolate + NADPH (R01220, EC 1.5.1.5). Catalysed by methylenetetrahydrofolate dehydrogenase (NADP+) / methenyltetrahydrofolate cyclohydrolase: folD.
* 5,10-Methylenetetrahydrofolate <=> 5-Methyltetrahydrofolate. 5-Methyltetrahydrofolate + NAD+ <=> 5,10-Methylenetetrahydrofolate + NADH + H+ (R07168, EC 1.5.1.54). Catalysed by methylenetetrahydrofolate reductase (NADH): metF (CTP10_R01890).
* 2-Oxo-3-hydroxy-4-phosphobutanoate <=> O-Phospho-4-hydroxy-L-threonine. O-Phospho-4-hydroxy-L-threonine + 2-Oxoglutarate <=> 2-Oxo-3-hydroxy-4-phosphobutanoate + L-Glutamate (R05085, EC 2.6.1.52). Catalysed by phosphoserine aminotransferase: serC.
* 3-Amino-2-oxopropyl phosphate <=> Pyridoxine phosphate. 3-Amino-2-oxopropyl phosphate + 1-Deoxy-D-xylulose 5-phosphate <=> Pyridoxine phosphate + Orthophosphate + 2 H2O (R05838, EC 2.6.99.2). Catalysed by pyridoxine 5-phosphate synthase: pdxJ (CTP10_R22300).
* Pyridoxine phosphate <=> Pyridoxal phosphate. Pyridoxine phosphate + Oxygen <=> Hydrogen peroxide + Pyridoxal phosphate (R00278, EC 1.4.3.5). Catalysed by pyridoxamine 5'-phosphate oxidase: pdxH (CTP10_R24610).
* 2-Dehydro-3-deoxy-D-gluconate <=> 2-Dehydro-3-deoxy-6-phospho-D-gluconate. ATP + 2-Dehydro-3-deoxy-D-gluconate <=> ADP + 2-Dehydro-3-deoxy-6-phospho-D-gluconate (R01541, EC 2.7.1.45). Catalysed by 2-dehydro-3-deoxygluconokinase: CTP10_R16340.
* 2-Dehydro-3-deoxy-D-galactonate <=> 2-Dehydro-3-deoxy-6-phospho-D-galactonate. ATP + 2-Dehydro-3-deoxy-D-galactonate <=> ADP + 2-Dehydro-3-deoxy-6-phospho-D-galactonate (R03387, EC 2.7.1.58). Catalysed by 2-dehydro-3-deoxygalactonokinase: CTP10_R60380.
* Phosphoenolpyruvate <=> 3-Phosphonopyruvate (R00661, EC 5.4.2.9). Catalysed by phosphoenolpyruvate phosphomutase: aepX (CTP10_R63660).
* 3-Phosphonopyruvate <=> Phosphonoacetaldehyde. 3-Phosphonopyruvate <=> Phosphonoacetaldehyde + CO2 (R04053, EC 4.1.1.82). Catalysed by phosphonopyruvate decarboxylase: aepY (CTP10_R63670).
* Adenosine <=> Inosine. Adenosine + H2O <=> Inosine + Ammonia (R01560, EC 3.5.4.4). Catalysed by purine-nucleoside/S-methyl-5'-thioadenosine phosphorylase / adenosine deaminase: pgeF.
* Inosine <=> Hypoxanthine. Inosine + Orthophosphate <=> Hypoxanthine + alpha-D-Ribose 1-phosphate (R01863, EC 2.4.2.1). Catalysed by purine-nucleoside/S-methyl-5'-thioadenosine phosphorylase / adenosine deaminase: pgeF.
* Hypoxanthine <=> Xanthine. Hypoxanthine + NAD+ + H2O <=> Xanthine + NADH + H+ (R01768, EC 1.17.1.4). Catalysed by xanthine dehydrogenase molybdenum-binding subunit: CTP10_R30530; xanthine dehydrogenase YagR molybdenum-binding subunit: CTP10_R43570; xanthine dehydrogenase YagS FAD-binding subunit: CTP10_R43580; xanthine dehydrogenase large subunit: xdhB (CTP10_R08880).
* Xanthine <=> Urate. Xanthine + NAD+ + H2O <=> Urate + NADH + H+ (R02103, EC 1.17.1.4). Catalysed by xanthine dehydrogenase molybdenum-binding subunit: CTP10_R30530; xanthine dehydrogenase YagR molybdenum-binding subunit: CTP10_R43570; xanthine dehydrogenase YagS FAD-binding subunit: CTP10_R43580; xanthine dehydrogenase large subunit: xdhB.
* Thiamin monophosphate <=> Thiamine. Thiamin monophosphate + H2O <=> Thiamine + Orthophosphate (R02135, EC 3.1.3.100). Catalysed by ribosome biogenesis GTPase / thiamine phosphate phosphatase: rsgA (CTP10_R23790).
* 2-trans,6-trans-Farnesal <=> Farnesoic acid. 2-trans,6-trans-Farnesal + NAD+ + H2O <=> Farnesoic acid + NADH + H+ (R08146, EC 1.2.1.3). Catalysed by aldehyde dehydrogenase (NAD+): CTP10_R17300.
